AGORA2 Bacillus atrophaeus Detrick 1: Fatty acid synthesis (part 2 of 2)
Organism: Bacillus atrophaeus Detrick 1
145 reactions and 30 genes.

- 12-methyl-tridecanoyl-ACP + proton + Malonyl-[acyl-carrier protein] -> 14-methyl-3-oxo-pentadecanoyl-ACP + acyl carrier protein + Carbon dioxide in the cytosol. 12-methyl-tridecanoyl-ACPmalonyl-[acyl-carrier-protein] C-acyltransferase (decarboxylating) (EC 2.3.1.41), encoded by (BATRDET1_RS04210 or BATRDET1_RS05290) and (BATRDET1_RS04745 or BATRDET1_RS05285). MetaNetX MNXR47573.
- 14-methyl-3-oxo-pentadecanoyl-ACP + proton + Nicotinamide adenine dinucleotide phosphate - reduced <-> 14-methyl-3-hydroxy-pentadecanoyl-ACP + Nicotinamide adenine dinucleotide phosphate in the cytosol. 14-methyl-3-oxo-pentadecanoyl-ACPNADP+ oxidoreductase (EC 1.1.1.100), encoded by BATRDET1_RS17685 or BATRDET1_RS09855 or BATRDET1_RS07620 or BATRDET1_RS04220 or BATRDET1_RS19535. MetaNetX MNXR27704.
- 12-methyl-trans-tridec-2-enoyl-ACP + proton + Nicotinamide adenine dinucleotide - reduced -> 12-methyl-tridecanoyl-ACP + Nicotinamide adenine dinucleotide in the cytosol. 12-methyl-trans-tridec-2-enoyl-ACPNAD+ oxidoreductase (A-specific) (EC 1.3.1.9), encoded by BATRDET1_RS05490. MetaNetX MNXR27723.
- proton + Nicotinamide adenine dinucleotide - reduced + trans-Tetradec-2-enoyl-[acyl-carrier protein] -> Myristoyl-ACP (n-C14:0ACP) + Nicotinamide adenine dinucleotide in the cytosol. enoyl-[acyl-carrier-protein] reductase (NADH) (n-C14:0) (EC 1.3.1.9), encoded by BATRDET1_RS05490. MetaNetX MNXR68773.
- proton + Malonyl-[acyl-carrier protein] + Myristoyl-ACP (n-C14:0ACP) -> 3-Oxohexadecanoyl-[acyl-carrier protein] + acyl carrier protein + Carbon dioxide in the cytosol. 3-oxoacyl-[acyl-carrier-protein] synthase (n-C16:0) (EC 2.3.1.41), encoded by (BATRDET1_RS04745 or BATRDET1_RS05285) and (BATRDET1_RS04210 or BATRDET1_RS05290). MetaNetX MNXR81383.
- 3-Oxohexadecanoyl-[acyl-carrier protein] + proton + Nicotinamide adenine dinucleotide phosphate - reduced <-> R-3-hydroxypalmitoyl-[acyl-carrier protein] + Nicotinamide adenine dinucleotide phosphate in the cytosol. 3-oxoacyl-[acyl-carrier-protein] reductase (n-C16:0) (EC 1.1.1.100), encoded by BATRDET1_RS04220 or BATRDET1_RS19535 or BATRDET1_RS17685 or BATRDET1_RS07620 or BATRDET1_RS09855. MetaNetX MNXR68186.
- proton + Nicotinamide adenine dinucleotide phosphate - reduced + trans-Tetradec-2-enoyl-[acyl-carrier protein] -> Myristoyl-ACP (n-C14:0ACP) + Nicotinamide adenine dinucleotide phosphate in the cytosol. enoyl-[acyl-carrier-protein] reductase (NADPH) (n-C14:0) (EC 1.3.1.10), encoded by BATRDET1_RS08935. MetaNetX MNXR68774.
- 14-methyl-trans-pentadec-2-enoyl-ACP + proton + Nicotinamide adenine dinucleotide phosphate - reduced -> 14-methyl-pentadecanoyl-ACP + Nicotinamide adenine dinucleotide phosphate in the cytosol. 14mtpentdec2eACP[c][e]:nad[c]P+ oxidoreductase (A-specific) (EC 1.3.1.10), encoded by BATRDET1_RS08935. MetaNetX MNXR27706.
- 14-methyl-trans-pentadec-2-enoyl-ACP + proton + Nicotinamide adenine dinucleotide - reduced -> 14-methyl-pentadecanoyl-ACP + Nicotinamide adenine dinucleotide in the cytosol. 14-methyl-trans-pentadec-2-enoyl-ACPNAD+ oxidoreductase (A-specific) (EC 1.3.1.9), encoded by BATRDET1_RS05490. MetaNetX MNXR27724.
- proton + Nicotinamide adenine dinucleotide - reduced + trans-Hexadec-2-enoyl-[acyl-carrier protein] -> Nicotinamide adenine dinucleotide + Palmitoyl-ACP (n-C16:0ACP) in the cytosol. enoyl-[acyl-carrier-protein] reductase (NADH) (n-C16:0) (EC 1.3.1.9), encoded by BATRDET1_RS05490. MetaNetX MNXR74372.
- proton + Malonyl-[acyl-carrier protein] + Palmitoyl-ACP (n-C16:0ACP) -> 3-Oxooctadecanoyl-[acyl-carrier protein] + acyl carrier protein + Carbon dioxide in the cytosol. 3-oxoacyl-[acyl-carrier-protein] synthase (n-C18:0) (EC 2.3.1.41), encoded by (BATRDET1_RS04745 or BATRDET1_RS05285) and (BATRDET1_RS04210 or BATRDET1_RS05290). MetaNetX MNXR79893.
- 3-Oxooctadecanoyl-[acyl-carrier protein] + proton + Nicotinamide adenine dinucleotide phosphate - reduced <-> (R)-3-Hydroxyoctadecanoyl-[acyl-carrier protein] + Nicotinamide adenine dinucleotide phosphate in the cytosol. 3-oxoacyl-[acyl-carrier-protein] reductase (n-C18:0) (EC 1.1.1.100), encoded by BATRDET1_RS04220 or BATRDET1_RS19535 or BATRDET1_RS09855 or BATRDET1_RS07620 or BATRDET1_RS17685. MetaNetX MNXR27735.
- proton + Nicotinamide adenine dinucleotide phosphate - reduced + trans-Hexadec-2-enoyl-[acyl-carrier protein] -> Nicotinamide adenine dinucleotide phosphate + Palmitoyl-ACP (n-C16:0ACP) in the cytosol. enoyl-[acyl-carrier-protein] reductase (NADPH) (n-C16:0) (EC 1.3.1.10), encoded by BATRDET1_RS08935. MetaNetX MNXR74373.
- proton + Nicotinamide adenine dinucleotide - reduced + trans-octadec-2-enoyl-[acyl-carrier protein] -> Nicotinamide adenine dinucleotide + Octadecanoyl-ACP (n-C18:0ACP) in the cytosol. enoyl-[acyl-carrier-protein] reductase (NADH) (n-C18:0) (EC 1.3.1.9), encoded by BATRDET1_RS05490. MetaNetX MNXR27738.
- proton + Nicotinamide adenine dinucleotide phosphate - reduced + trans-octadec-2-enoyl-[acyl-carrier protein] -> Nicotinamide adenine dinucleotide phosphate + Octadecanoyl-ACP (n-C18:0ACP) in the cytosol. enoyl-[acyl-carrier-protein] reductase (NADPH) (n-C18:0) (EC 1.3.1.10), encoded by BATRDET1_RS08935. MetaNetX MNXR27737.
- But-2-enoyl-[acyl-carrier protein] + proton + Nicotinamide adenine dinucleotide - reduced -> Butyryl-ACP (n-C4:0ACP) + Nicotinamide adenine dinucleotide in the cytosol. enoyl-[acyl-carrier-protein] reductase (NADH) (n-C4:0) (EC 1.3.1.9), encoded by BATRDET1_RS05490.
- Butyryl-ACP (n-C4:0ACP) + proton + Malonyl-[acyl-carrier protein] -> 3-Oxohexanoyl-[acyl-carrier protein] + acyl carrier protein + Carbon dioxide in the cytosol. 3-oxoacyl-[acyl-carrier-protein] synthase (n-C6:0) (EC 2.3.1.41), encoded by (BATRDET1_RS04210 or BATRDET1_RS05290) and (BATRDET1_RS05285 or BATRDET1_RS04745). MetaNetX MNXR81385.
- 3-Oxohexanoyl-[acyl-carrier protein] + proton + Nicotinamide adenine dinucleotide phosphate - reduced <-> (R)-3-Hydroxyhexanoyl-[acyl-carrier protein] + Nicotinamide adenine dinucleotide phosphate in the cytosol. 3-oxoacyl-[acyl-carrier-protein] reductase (n-C6:0) (EC 1.1.1.100), encoded by BATRDET1_RS19535 or BATRDET1_RS04220 or BATRDET1_RS09855 or BATRDET1_RS07620 or BATRDET1_RS17685. MetaNetX MNXR68190.
- But-2-enoyl-[acyl-carrier protein] + proton + Nicotinamide adenine dinucleotide phosphate - reduced -> Butyryl-ACP (n-C4:0ACP) + Nicotinamide adenine dinucleotide phosphate in the cytosol. enoyl-[acyl-carrier-protein] reductase (NADPH) (n-C4:0) (EC 1.3.1.10), encoded by BATRDET1_RS08935. MetaNetX MNXR1844.
- 4-methyl-trans-pent-2-enoyl-ACP + proton + Nicotinamide adenine dinucleotide phosphate - reduced -> 4-methyl-pentanoyl-ACP + Nicotinamide adenine dinucleotide phosphate in the cytosol. 4mtpent2eACP[c][e]:nad[c]P+ oxidoreductase (A-specific) (EC 1.3.1.10), encoded by BATRDET1_RS08935. MetaNetX MNXR27686.
- 4-methyl-pentanoyl-ACP + proton + Malonyl-[acyl-carrier protein] -> 6-methyl-3-oxo-heptanoyl-ACP + acyl carrier protein + Carbon dioxide in the cytosol. 4-methyl-pentanoyl-ACPmalonyl-[acyl-carrier-protein] C-acyltransferase (decarboxylating) (EC 2.3.1.41), encoded by (BATRDET1_RS05290 or BATRDET1_RS04210) and (BATRDET1_RS04745 or BATRDET1_RS05285). MetaNetX MNXR47569.
- 6-methyl-3-oxo-heptanoyl-ACP + proton + Nicotinamide adenine dinucleotide phosphate - reduced <-> 6-methyl-3-hydroxy-heptanoyl-ACP + Nicotinamide adenine dinucleotide phosphate in the cytosol. 6-methyl-3-oxo-heptanoyl-ACPNADP+ oxidoreductase (EC 1.1.1.100), encoded by BATRDET1_RS19535 or BATRDET1_RS04220 or BATRDET1_RS17685 or BATRDET1_RS07620 or BATRDET1_RS09855. MetaNetX MNXR27688.
- 4-methyl-trans-pent-2-enoyl-ACP + proton + Nicotinamide adenine dinucleotide - reduced -> 4-methyl-pentanoyl-ACP + Nicotinamide adenine dinucleotide in the cytosol. 4-methyl-trans-pent-2-enoyl-ACPNAD+ oxidoreductase (A-specific) (EC 1.3.1.9), encoded by BATRDET1_RS05490. MetaNetX MNXR27719.
- proton + Nicotinamide adenine dinucleotide - reduced + trans-Hex-2-enoyl-[acyl-carrier protein] -> Hexanoyl-ACP (n-C6:0ACP) + Nicotinamide adenine dinucleotide in the cytosol. enoyl-[acyl-carrier-protein] reductase (NADH) (n-C6:0) (EC 1.3.1.9), encoded by BATRDET1_RS05490. MetaNetX MNXR68780.
- proton + Hexanoyl-ACP (n-C6:0ACP) + Malonyl-[acyl-carrier protein] -> 3-Oxooctanoyl-[acyl-carrier protein] + acyl carrier protein + Carbon dioxide in the cytosol. 3-oxoacyl-[acyl-carrier-protein] synthase (n-C8:0) (EC 2.3.1.41), encoded by (BATRDET1_RS05285 or BATRDET1_RS04745) and (BATRDET1_RS05290 or BATRDET1_RS04210). MetaNetX MNXR81386.
- 3-Oxooctanoyl-[acyl-carrier protein] + proton + Nicotinamide adenine dinucleotide phosphate - reduced <-> (R)-3-Hydroxyoctanoyl-[acyl-carrier protein] + Nicotinamide adenine dinucleotide phosphate in the cytosol. 3-oxoacyl-[acyl-carrier-protein] reductase (n-C8:0) (EC 1.1.1.100), encoded by BATRDET1_RS19535 or BATRDET1_RS04220 or BATRDET1_RS17685 or BATRDET1_RS09855 or BATRDET1_RS07620. MetaNetX MNXR68191.
- proton + Nicotinamide adenine dinucleotide phosphate - reduced + trans-Hex-2-enoyl-[acyl-carrier protein] -> Hexanoyl-ACP (n-C6:0ACP) + Nicotinamide adenine dinucleotide phosphate in the cytosol. enoyl-[acyl-carrier-protein] reductase (NADPH) (n-C6:0) (EC 1.3.1.10), encoded by BATRDET1_RS08935. MetaNetX MNXR68781.
- 6-methyl-trans-hept-2-enoyl-ACP + proton + Nicotinamide adenine dinucleotide phosphate - reduced -> 6-methyl-heptanoyl-ACP + Nicotinamide adenine dinucleotide phosphate in the cytosol. 6mthept2eACP[c][e]:nad[c]P+ oxidoreductase (A-specific) (EC 1.3.1.10), encoded by BATRDET1_RS08935. MetaNetX MNXR27690.
- 6-methyl-heptanoyl-ACP + proton + Malonyl-[acyl-carrier protein] -> 8-methyl-3-oxo-nonanoyl-ACP + acyl carrier protein + Carbon dioxide in the cytosol. 6-methyl-heptanoyl-ACPmalonyl-[acyl-carrier-protein] C-acyltransferase (decarboxylating) (EC 2.3.1.41), encoded by (BATRDET1_RS05285 or BATRDET1_RS04745) and (BATRDET1_RS04210 or BATRDET1_RS05290). MetaNetX MNXR47570.
- 8-methyl-3-oxo-nonanoyl-ACP + proton + Nicotinamide adenine dinucleotide phosphate - reduced <-> 8-methyl-3-hydroxy-nonanoyl-ACP + Nicotinamide adenine dinucleotide phosphate in the cytosol. 8-methyl-3-oxo-nonanoyl-ACPNADP+ oxidoreductase (EC 1.1.1.100), encoded by BATRDET1_RS17685 or BATRDET1_RS07620 or BATRDET1_RS09855 or BATRDET1_RS04220 or BATRDET1_RS19535. MetaNetX MNXR27692.
- 6-methyl-trans-hept-2-enoyl-ACP + proton + Nicotinamide adenine dinucleotide - reduced -> 6-methyl-heptanoyl-ACP + Nicotinamide adenine dinucleotide in the cytosol. 6-methyl-trans-hept-2-enoyl-ACPNAD+ oxidoreductase (A-specific) (EC 1.3.1.9), encoded by BATRDET1_RS05490. MetaNetX MNXR27720.
- proton + Nicotinamide adenine dinucleotide - reduced + trans-Oct-2-enoyl-[acyl-carrier protein] -> Nicotinamide adenine dinucleotide + Octanoyl-ACP (n-C8:0ACP) in the cytosol. enoyl-[acyl-carrier-protein] reductase (NADH) (n-C8:0) (EC 1.3.1.9), encoded by BATRDET1_RS05490. MetaNetX MNXR68782.
- proton + Malonyl-[acyl-carrier protein] + Octanoyl-ACP (n-C8:0ACP) -> 3-Oxodecanoyl-[acyl-carrier protein] + acyl carrier protein + Carbon dioxide in the cytosol. 3-oxoacyl-[acyl-carrier-protein] synthase (n-C10:0) (EC 2.3.1.41), encoded by (BATRDET1_RS05290 or BATRDET1_RS04210) and (BATRDET1_RS04745 or BATRDET1_RS05285). MetaNetX MNXR81380.
- 3-Oxodecanoyl-[acyl-carrier protein] + proton + Nicotinamide adenine dinucleotide phosphate - reduced <-> (R)-3-Hydroxydecanoyl-[acyl-carrier protein] + Nicotinamide adenine dinucleotide phosphate in the cytosol. 3-oxoacyl-[acyl-carrier-protein] reductase (n-C10:0) (EC 1.1.1.100), encoded by BATRDET1_RS19535 or BATRDET1_RS04220 or BATRDET1_RS09855 or BATRDET1_RS07620 or BATRDET1_RS17685. MetaNetX MNXR68183.
- proton + Nicotinamide adenine dinucleotide phosphate - reduced + trans-Oct-2-enoyl-[acyl-carrier protein] -> Nicotinamide adenine dinucleotide phosphate + Octanoyl-ACP (n-C8:0ACP) in the cytosol. enoyl-[acyl-carrier-protein] reductase (NADPH) (n-C8:0) (EC 1.3.1.10), encoded by BATRDET1_RS08935. MetaNetX MNXR68783.
- 8-methyl-trans-non-2-enoyl-ACP + proton + Nicotinamide adenine dinucleotide phosphate - reduced -> 8-methyl-nonanoyl-ACP + Nicotinamide adenine dinucleotide phosphate in the cytosol. 8mtnon2eACP[c][e]:nad[c]P+ oxidoreductase (A-specific) (EC 1.3.1.10), encoded by BATRDET1_RS08935. MetaNetX MNXR27694.
- 8-methyl-nonanoyl-ACP + proton + Malonyl-[acyl-carrier protein] -> 10-methyl-3-oxo-undecanoyl-ACP + acyl carrier protein + Carbon dioxide in the cytosol. 8-methyl-nonanoyl-ACPmalonyl-[acyl-carrier-protein] C-acyltransferase (decarboxylating) (EC 2.3.1.41), encoded by (BATRDET1_RS04210 or BATRDET1_RS05290) and (BATRDET1_RS04745 or BATRDET1_RS05285). MetaNetX MNXR47571.
- 10-methyl-3-oxo-undecanoyl-ACP + proton + Nicotinamide adenine dinucleotide phosphate - reduced <-> 10-methyl-3-hydroxy-undecanoyl-ACP + Nicotinamide adenine dinucleotide phosphate in the cytosol. 10-methyl-3-oxo-undecanoyl-ACPNADP+ oxidoreductase (EC 1.1.1.100), encoded by BATRDET1_RS17685 or BATRDET1_RS09855 or BATRDET1_RS07620 or BATRDET1_RS04220 or BATRDET1_RS19535. MetaNetX MNXR27696.
- 8-methyl-trans-non-2-enoyl-ACP + proton + Nicotinamide adenine dinucleotide - reduced -> 8-methyl-nonanoyl-ACP + Nicotinamide adenine dinucleotide in the cytosol. 8-methyl-trans-non-2-enoyl-ACPNAD+ oxidoreductase (A-specific) (EC 1.3.1.9), encoded by BATRDET1_RS05490. MetaNetX MNXR27721.
- 2-Methylprop-2-enoyl-CoA + Water -> (S)-3-Hydroxyisobutyryl-CoA in the cytosol. 3-hydroxyacyl-CoA dehydratase (3-hydroxyisobutyryl-CoA) (EC 4.2.1.17), encoded by WP_003327703.1 or BATRDET1_RS15730 or WP_003325180.1 or WP_003328842.1 or BATRDET1_RS08245 or WP_003327763.1 or WP_003328841.1. MetaNetX MNXR32870.
- (R)-3-hydroxybutanoyl-CoA(4-) <-> crotonoyl-CoA(4-) + Water in the cytosol. 3-hydroxyacyl-CoA ((R)-3-hydroxybutanoyl-CoA) (EC 4.2.1.55), encoded by WP_003328767.1. MetaNetX MNXR154.
- (S)-3-hydroxybutanoyl-CoA(4-) <-> crotonoyl-CoA(4-) + Water in the cytosol. 3-hydroxyacyl-CoA dehydratase (3-hydroxybutanoyl-CoA) (EC 4.2.1.17), encoded by WP_003328842.1 or BATRDET1_RS08245 or WP_003328841.1 or WP_003327763.1 or WP_003327703.1 or BATRDET1_RS15730 or WP_003325180.1. MetaNetX MNXR1863.
- 2-methylcrotonoyl-CoA(4-) + Water <-> (2S,3S)-3-hydroxy-2-methylbutanoyl-CoA(4-) in the cytosol. 2-Methylprop-2-enoyl-CoA (2-Methylbut-2-enoyl-CoA) (EC 4.2.1.17), encoded by (WP_003325180.1 or BATRDET1_RS15730 or WP_003327703.1 or WP_003328841.1 or WP_003327763.1 or BATRDET1_RS08245 or WP_003328842.1) or BATRDET1_RS14965. MetaNetX MNXR1873.
- (2S,3S)-3-hydroxy-2-methylbutanoyl-CoA(4-) + Nicotinamide adenine dinucleotide <-> 2-methylacetoacetyl-CoA(4-) + proton + Nicotinamide adenine dinucleotide - reduced in the cytosol. 3-hydroxyacyl-CoA dehydrogenase (2-Methylacetoacetyl-CoA) (EC 1.1.1.35), encoded by (BATRDET1_RS14965 and (BATRDET1_RS14965 or WP_003327006.1)) or (WP_003327006.1 or BATRDET1_RS14965). MetaNetX MNXR2909.
- ATP + Coenzyme A + tetradecanoate (n-C14:0) -> AMP + Diphosphate + Tetradecanoyl-CoA (n-C14:0CoA) in the cytosol. Fatty-Acid- Coenzyme A Ligase (Tetradecanoate) (EC 6.2.1.3), encoded by BATRDET1_RS17185 or WP_003325178.1 or BATRDET1_RS19175 or BATRDET1_RS12880 or BATRDET1_RS15740 or WP_003327720.1 or BATRDET1_RS13680 or BATRDET1_RS04780 or BATRDET1_RS13690.
- ATP + Coenzyme A + Hexadecanoate (n-C16:0) -> AMP + Palmitoyl-CoA (n-C16:0CoA) + Diphosphate in the cytosol. C160 Fatty Acid Activation (EC 6.2.1.3), encoded by BATRDET1_RS17185 or WP_003325178.1 or BATRDET1_RS19175 or BATRDET1_RS12880 or BATRDET1_RS15740 or BATRDET1_RS13680 or WP_003327720.1 or BATRDET1_RS04780 or BATRDET1_RS13690.
- ATP + Coenzyme A + Hexadecenoate (n-C16:1) <-> AMP + Hexadecenoyl-CoA (n-C16:1CoA) + Diphosphate in the cytosol. Fatty-Acid- Coenzyme A Ligase (Hexadecenoate), encoded by WP_003325178.1 or BATRDET1_RS17185 or BATRDET1_RS19175 or BATRDET1_RS12880 or BATRDET1_RS13680 or WP_003327720.1 or BATRDET1_RS15740 or BATRDET1_RS04780 or BATRDET1_RS13690. MetaNetX MNXR99156.
- ATP + Coenzyme A + octadecanoate (n-C18:0) -> AMP + Diphosphate + Stearoyl-CoA (n-C18:0CoA) in the cytosol. C180 Fatty Acid Activation (EC 6.2.1.3), encoded by BATRDET1_RS04780 or BATRDET1_RS15740 or WP_003327720.1 or BATRDET1_RS13680 or BATRDET1_RS13690 or BATRDET1_RS19175 or BATRDET1_RS17185 or WP_003325178.1 or BATRDET1_RS12880.
- ATP + Coenzyme A + octadecenoate (n-C18:1) -> AMP + Octadecenoyl-CoA (n-C18:1CoA) + Diphosphate in the cytosol. C181 Fatty Acid Activation (EC 6.2.1.3), encoded by BATRDET1_RS13690 or BATRDET1_RS13680 or WP_003327720.1 or BATRDET1_RS15740 or BATRDET1_RS04780 or BATRDET1_RS12880 or WP_003325178.1 or BATRDET1_RS17185 or BATRDET1_RS19175.
- ATP + Coenzyme A + Fatty acid (Anteiso-C15:0) <-> fa4coa,Anteiso-C15:0 CoA Anteisopentadecanoyl-CoA + AMP + Diphosphate in the cytosol. fatty-acid--CoA ligase (ANTEISO15) (EC 6.2.1.3), encoded by BATRDET1_RS19175 or BATRDET1_RS17185 or WP_003325178.1 or BATRDET1_RS12880 or BATRDET1_RS04780 or BATRDET1_RS15740 or BATRDET1_RS13680 or WP_003327720.1 or BATRDET1_RS13690. MetaNetX MNXR27602.
- ATP + Coenzyme A + Fatty acid (Anteiso-C17:0) <-> fa12coa,Anteiso-C17:0 CoA Anteisoheptadecanoyl-CoA + AMP + Diphosphate in the cytosol. fatty-acid--CoA ligase (ANTEISO17) (EC 6.2.1.3), encoded by BATRDET1_RS13690 or BATRDET1_RS04780 or BATRDET1_RS13680 or WP_003327720.1 or BATRDET1_RS15740 or BATRDET1_RS12880 or BATRDET1_RS19175 or WP_003325178.1 or BATRDET1_RS17185. MetaNetX MNXR27605.
- ATP + Coenzyme A + Fatty acid (Iso-C14:0) <-> AMP + fa1coa,Iso-C14:0 CoA Isotetradecanoyl-CoA + Diphosphate in the cytosol. fatty-acid--CoA ligase (ISO14) (EC 6.2.1.3), encoded by BATRDET1_RS17185 or WP_003325178.1 or BATRDET1_RS19175 or BATRDET1_RS12880 or BATRDET1_RS15740 or WP_003327720.1 or BATRDET1_RS13680 or BATRDET1_RS04780 or BATRDET1_RS13690. MetaNetX MNXR27601.
- ATP + Coenzyme A + Fatty acid (Iso-C15:0) <-> AMP + fa3coa,Iso-C15:0 CoA Isopentadecanoyl-CoA + Diphosphate in the cytosol. fatty-acid--CoA ligase (ISO15) (EC 6.2.1.3), encoded by BATRDET1_RS04780 or BATRDET1_RS15740 or BATRDET1_RS13680 or WP_003327720.1 or BATRDET1_RS13690 or BATRDET1_RS19175 or BATRDET1_RS17185 or WP_003325178.1 or BATRDET1_RS12880. MetaNetX MNXR27603.
- ATP + Coenzyme A + Fatty acid (iso-C16:0) <-> AMP + fa6coa,Iso-C16:0 CoA Isohexadecanoyl-CoA + Diphosphate in the cytosol. fatty-acid--CoA ligase (ISO16) (EC 6.2.1.3), encoded by BATRDET1_RS19175 or BATRDET1_RS17185 or WP_003325178.1 or BATRDET1_RS12880 or BATRDET1_RS04780 or BATRDET1_RS15740 or WP_003327720.1 or BATRDET1_RS13680 or BATRDET1_RS13690. MetaNetX MNXR27604.
- ATP + Coenzyme A + Fatty acid (Iso-C17:0) <-> AMP + fa11coa, Iso-C17:0 CoA Isoheptadecanoyl-CoA + Diphosphate in the cytosol. fatty-acid--CoA ligase (ISO17) (EC 6.2.1.3), encoded by WP_003325178.1 or BATRDET1_RS17185 or BATRDET1_RS19175 or BATRDET1_RS12880 or WP_003327720.1 or BATRDET1_RS13680 or BATRDET1_RS15740 or BATRDET1_RS04780 or BATRDET1_RS13690. MetaNetX MNXR27606.
- Acetoacetyl-CoA + proton + Nicotinamide adenine dinucleotide - reduced <-> (S)-3-hydroxybutanoyl-CoA(4-) + Nicotinamide adenine dinucleotide in the cytosol. 3-hydroxyacyl-CoA dehydrogenase (acetoacetyl-CoA) (EC 1.1.1.35), encoded by (BATRDET1_RS14965 and (BATRDET1_RS14965 or WP_003327006.1)) or (BATRDET1_RS14965 or WP_003327006.1). MetaNetX MNXR2899.
- 3-Oxohexanoyl-CoA + proton + Nicotinamide adenine dinucleotide - reduced <-> (S)-3-Hydroxyhexanoyl-CoA + Nicotinamide adenine dinucleotide in the cytosol. 3-hydroxyacyl-CoA dehydrogenase (3-oxohexanoyl-CoA) (EC 1.1.1.35), encoded by (BATRDET1_RS14965 and (BATRDET1_RS14965 or WP_003327006.1)) or (WP_003327006.1 or BATRDET1_RS14965). MetaNetX MNXR2901.
- 3-Oxooctanoyl-CoA + proton + Nicotinamide adenine dinucleotide - reduced <-> (S)-3-Hydroxyoctanoyl-CoA + Nicotinamide adenine dinucleotide in the cytosol. 3-hydroxyacyl-CoA dehydrogenase (3-oxooctanoyl-CoA) (EC 1.1.1.35), encoded by (BATRDET1_RS14965 and (BATRDET1_RS14965 or WP_003327006.1)) or (BATRDET1_RS14965 or WP_003327006.1). MetaNetX MNXR2902.
- (S)-3-Hydroxyoctanoyl-CoA <-> Water + trans-Oct-2-enoyl-CoA in the cytosol. 3-hydroxyacyl-CoA dehydratase (3-hydroxyoctanoyl-CoA) (EC 4.2.1.17), encoded by WP_003325180.1 or BATRDET1_RS15730 or WP_003327703.1 or WP_003328841.1 or WP_003327763.1 or BATRDET1_RS08245 or WP_003328842.1. MetaNetX MNXR1867.
- 3-Oxodecanoyl-CoA + proton + Nicotinamide adenine dinucleotide - reduced <-> (S)-3-Hydroxydecanoyl-CoA + Nicotinamide adenine dinucleotide in the cytosol. 3-hydroxyacyl-CoA dehydrogenase (3-oxodecanoyl-CoA) (EC 1.1.1.35), encoded by ((BATRDET1_RS14965 or WP_003327006.1) and BATRDET1_RS14965) or (BATRDET1_RS14965 or WP_003327006.1). MetaNetX MNXR2903.
- (S)-3-Hydroxydecanoyl-CoA <-> trans-Dec-2-enoyl-CoA + Water in the cytosol. 3-hydroxyacyl-CoA dehydratase (3-hydroxydecanoyl-CoA) (EC 4.2.1.17), encoded by BATRDET1_RS15730 or WP_003325180.1 or WP_003327703.1 or WP_003327763.1 or WP_003328841.1 or BATRDET1_RS08245 or WP_003328842.1. MetaNetX MNXR1868.
- 3-Oxododecanoyl-CoA + proton + Nicotinamide adenine dinucleotide - reduced <-> (S)-3-Hydroxydodecanoyl-CoA + Nicotinamide adenine dinucleotide in the cytosol. 3-hydroxyacyl-CoA dehydrogenase (3-oxododecanoyl-CoA) (EC 1.1.1.35), encoded by ((WP_003327006.1 or BATRDET1_RS14965) and BATRDET1_RS14965) or (BATRDET1_RS14965 or WP_003327006.1). MetaNetX MNXR2904.
- (S)-3-Hydroxydodecanoyl-CoA <-> trans-Dodec-2-enoyl-CoA + Water in the cytosol. 3-hydroxyacyl-CoA dehydratase (3-hydroxydodecanoyl-CoA) (EC 4.2.1.17), encoded by BATRDET1_RS08245 or WP_003327763.1 or WP_003328841.1 or WP_003328842.1 or BATRDET1_RS15730 or WP_003325180.1 or WP_003327703.1. MetaNetX MNXR1869.
- 3-Oxotetradecanoyl-CoA + proton + Nicotinamide adenine dinucleotide - reduced <-> (S)-3-Hydroxytetradecanoyl-CoA + Nicotinamide adenine dinucleotide in the cytosol. 3-hydroxyacyl-CoA dehydrogenase (3-oxotetradecanoyl-CoA) (EC 1.1.1.35), encoded by (BATRDET1_RS14965 and (BATRDET1_RS14965 or WP_003327006.1)) or (WP_003327006.1 or BATRDET1_RS14965). MetaNetX MNXR2905.
- (S)-3-Hydroxytetradecanoyl-CoA <-> Water + trans-Tetradec-2-enoyl-CoA in the cytosol. 3-hydroxyacyl-CoA dehydratase (3-hydroxytetradecanoyl-CoA) (EC 4.2.1.17), encoded by WP_003327703.1 or WP_003325180.1 or BATRDET1_RS15730 or WP_003328842.1 or WP_003328841.1 or WP_003327763.1 or BATRDET1_RS08245. MetaNetX MNXR1870.
- 3-oxopalmitoyl-CoA(4-) + proton + Nicotinamide adenine dinucleotide - reduced <-> (S)-3-Hydroxyhexadecanoyl-CoA + Nicotinamide adenine dinucleotide in the cytosol. 3-hydroxyacyl-CoA dehydrogenase (3-oxohexadecanoyl-CoA) (EC 1.1.1.35), encoded by (BATRDET1_RS14965 and (WP_003327006.1 or BATRDET1_RS14965)) or (BATRDET1_RS14965 or WP_003327006.1). MetaNetX MNXR2906.
- (S)-3-Hydroxyhexadecanoyl-CoA <-> Water + trans-Hexadec-2-enoyl-CoA in the cytosol. 3-hydroxyacyl-CoA dehydratase (3-hydroxyhexadecanoyl-CoA) (EC 4.2.1.17), encoded by WP_003328842.1 or BATRDET1_RS08245 or WP_003327763.1 or WP_003328841.1 or WP_003327703.1 or WP_003325180.1 or BATRDET1_RS15730. MetaNetX MNXR1871.
- (3S)-3-Hydroxyadipyl-CoA + Nicotinamide adenine dinucleotide -> proton + Nicotinamide adenine dinucleotide - reduced + 3-Oxoadipyl-CoA in the cytosol. 3-hydroxyadipyl-CoA dehydrogenase (NADH) (EC 1.1.1.35), encoded by (BATRDET1_RS14965 and (WP_003327006.1 or BATRDET1_RS14965)) or (WP_003327006.1 or BATRDET1_RS14965). MetaNetX MNXR60328.
- Acetyl-ACP + proton + Malonyl-[acyl-carrier protein] -> acyl carrier protein + Acetoacetyl-ACP + Carbon dioxide in the cytosol. beta-ketoacyl-ACP synthase (EC 2.3.1.41), encoded by (BATRDET1_RS04745 or BATRDET1_RS05285) and (BATRDET1_RS05290 or BATRDET1_RS04210). MetaNetX MNXR83172.
- Acetoacetyl-ACP + proton + Nicotinamide adenine dinucleotide phosphate - reduced <-> (3R)-3-Hydroxyacyl-[acyl-carrier protein] + Nicotinamide adenine dinucleotide phosphate in the cytosol. 3-oxoacyl-[acyl-carrier-protein] reductase (n-C4:0) (EC 1.1.1.100), encoded by BATRDET1_RS04220 or BATRDET1_RS19535 or BATRDET1_RS09855 or BATRDET1_RS07620 or BATRDET1_RS17685. MetaNetX MNXR74285.